Pyruvate metabolism in an organism or community that the file does not name
Subsystem of BC07LN_62 (blhansen/GEM_method_review), a genome-scale metabolic model of an organism or community that the file does not name. It holds 9 reactions and 21 genes.
The model file names no subsystems; reactions are grouped by the subsystem or pathway that their identifiers have in BiGG, VMH, KEGG or MetaCyc, so a group may be only a fragment of its pathway.

reaction | equation | compartment | EC | gene rule | PMID
ACS: acetyl-CoA synthetase | acetate + ATP(4-) + coenzyme A(4-) -> acetyl-CoA(4-) + AMP(2-) + diphosphate(3-) | cytoplasm | 6.2.1.1 | HGNC:15814 or HGNC:21298 | -
ACSm: acetyl-CoA synthetase | acetate + ATP(4-) + coenzyme A(4-) -> acetyl-CoA(4-) + AMP(2-) + diphosphate(3-) | mitochondrion | 6.2.1.1 | HGNC:16091 | -
ACTLMO: acetol monooxygenase | hydroxyacetone + proton + NADPH(4-) + dioxygen -> 2 water + methylglyoxal + NADP(3-) | cytoplasm | - | HGNC:2631 | -
ALCD22_L: alcohol dehydrogenase (L-lactaldehyde) | (S)-lactaldehyde + NAD(1-) -> proton + methylglyoxal + NADH(2-) | cytoplasm | 1.1.1.21, 1.1.1.6, 1.1.1.78 | HGNC:16354 or (HGNC:249 and HGNC:250) or (HGNC:249 and HGNC:251) or HGNC:249 or (HGNC:250 and HGNC:251) or HGNC:250 or HGNC:251 or HGNC:252 or HGNC:253 or HGNC:255 or HGNC:256 or HGNC:28697 | -
ALR3: aldose reductase (acetol) | hydroxyacetone + proton + NADPH(4-) -> (S)-propane-1,2-diol + NADP(3-) | cytoplasm | - | HGNC:380 or HGNC:381 or HGNC:389 | -
LDH_Lm: L-lactate dehydrogenase | (S)-lactate + NAD(1-) <-> proton + NADH(2-) + pyruvate | mitochondrion | 1.1.1.27 | HGNC:19708 or HGNC:6535 or HGNC:6541 | -
PCm: pyruvate carboxylase | ATP(4-) + hydrogencarbonate + pyruvate -> ADP(3-) + proton + oxaloacetate(2-) + hydrogenphosphate | mitochondrion | 6.4.1.1 | HGNC:8636 | -
L_LACDcm: L-Lactate dehydrogenase, cytosolic/mitochondrial | 2 ferricytochrome c [mitochondrion] + (S)-lactate [cytoplasm] -> 2 ferrocytochrome c [mitochondrion] + 2 proton [cytoplasm] + pyruvate [cytoplasm] | several | - | HGNC:26516 | -
r0818: Transport reaction | dUMP(2-) [mitochondrion] -> dUMP(2-) [cytoplasm] | several | - | - | -

Genes: HGNC:15814, HGNC:21298, HGNC:16091, HGNC:2631, HGNC:16354, HGNC:249, HGNC:250, HGNC:251, HGNC:252, HGNC:253, HGNC:255, HGNC:256, HGNC:28697, HGNC:380, HGNC:381, HGNC:389, HGNC:19708, HGNC:6535, HGNC:6541, HGNC:8636, HGNC:26516